One subsystem of Generated by homology with MetaCyc database (JunGeng/Microbiota-D3), a genome-scale metabolic model of Eshraghiella crossota DSM 2876: 4 reactions and 4 genes.

reaction | equation | compartment | EC | gene rule | PMID
phosphohexose isomerase;phosphoglucose isomerase;glucose-6-phosphate isomerase;Glucose-6-phosphate isomerase;glucose 6-phosphate isomerase | D-glucose-6-phosphate ⇌ beta-D-fructofuranose 6-phosphate | system | 5.3.1.9 | NQ527_RS00285 [WP_005604654.1] | -
glutamine:fructose-6-phosphate amidotransferase;D-glucosamine-6-phosphate synthase;glutaminemdashfructose-6-phosphate transaminase;glucosamine:fructose-6-phosphate aminotransferase;L-glutaminemdashD-fructose-6-phosphate aminotransferase;glucosamine-fructose-6-phosphate aminotransferase | beta-D-fructofuranose 6-phosphate + L-glutamine ⇌ D-Glucosamine phosphate + L-glutamate | system | 2.6.1.16 | glmS [WP_005603389.1] | -
phosphoglucosamine mutase | D-Glucosamine phosphate ⇌ alpha-D-glucosamine 1-phosphate | system | 5.4.2.10 | glmM [WP_005604006.1] | -
UDP-N-acetylglucosamine pyrophosphorylase;N-acetylglucosamine-1-phosphate uridylyltransferase;N-acetylglucosamine-1-phosphate uridyltransferase;UDP-N-acetylglucosamine diphosphorylase | N-acetyl-alpha-D-glucosamine 1-phosphate + H+ + UTP → diphosphate + UDP-N-acetyl-alpha-D-glucosamine | system | 2.7.7.23 | NQ527_RS11220 [WP_005601331.1] | -

Subsystem: UDP-N-acetyl-D-glucosamine biosynthesis I